Butanoate metabolism in Lacticaseibacillus rhamnosus
Subsystem of Lactobacillus rhamnosus strain Lr140 (Tjmoutinho/Lactobacillus), a genome-scale metabolic model of Lacticaseibacillus rhamnosus. It holds 3 reactions and 5 genes.
The model file names no subsystems; reactions are grouped by the subsystem or pathway that their identifiers have in BiGG, VMH, KEGG or MetaCyc, so a group may be only a fragment of its pathway.

1. (R)-Acetoin racemase (rxn02115_c), EC 5.1.2.4
   ACTN <=> (S)-Acetoin  (cytosol)
   Genes: 47715__SBML_DOT\SBML_DOT__peg_._1455

2. rxn02527 (rxn02527_c), EC 1.1.1.-
   NADH + H+ + Butanal <=> NAD + n-Butanol  (cytosol)
   Genes: 47715__SBML_DOT\SBML_DOT__peg_._2271 or 47715__SBML_DOT\SBML_DOT__peg_._2272

3. Acetoacetate:CoA ligase (AMP-forming) (rxn00988_c), EC 6.2.1.16
   ATP + CoA + Acetoacetate => PPi + AMP + H+ + Acetoacetyl-CoA  (cytosol)
   Genes: 47715__SBML_DOT\SBML_DOT__peg_._1031 or 47715__SBML_DOT\SBML_DOT__peg_._1909